One subsystem of Path2Models BMID000000141146, a genome-scale metabolic model of Mycoplasma fermentans (strain JER): 2 reactions and 1 gene.
The model assigns no subsystems; reactions are grouped by the KEGG pathway of their KEGG reaction, so a group may be only a fragment of its pathway. Arrows are two-way because the pipeline did not curate directions.

1. retinol:NAD+ oxidoreductase, EC 1.1.1.1, 1.1.1.105
   H(+) + NADH(2-) + retinal <=> all-trans-retinol + NAD(+)  (intracellular)
   Genes: MFE_06130

2. retinol: NADP+ oxidoreductase, EC 1.1.1.-, 1.1.1.105, 1.1.1.300
   H(+) + retinal + NADPH <=> all-trans-retinol + NADP(+)  (intracellular)
   Genes: MFE_06130

Subsystem: Retinol metabolism